Pyruvate metabolism - Klebsiella variicola DX120E
KEGG pathway kvd00620
Organism: Klebsiella variicola DX120E (Prokaryotes > Bacteria > Enterobacteria > Klebsiella)
Derived from the reference map by orthology, which does not show that the pathway is active here.
Class: Metabolism > Carbohydrate metabolism

Pyruvate oxidation, pyruvate => acetyl-CoA (module M00307, complete in this genome):
Step 1: Pyruvate + Thiamin diphosphate => 2-(alpha-Hydroxyethyl)thiamine diphosphate. Pyruvate + Thiamin diphosphate <=> 2-(alpha-Hydroxyethyl)thiamine diphosphate + CO2 (R00014, EC 1.2.4.1). Catalysed by pyruvate dehydrogenase E1 component: KR75_12380.
Step 2: 2-(alpha-Hydroxyethyl)thiamine diphosphate + Enzyme N6-(lipoyl)lysine <=> [Dihydrolipoyllysine-residue acetyltransferase] S-acetyldihydrolipoyllysine + Thiamin diphosphate (R03270, EC 1.2.4.1). Catalysed by pyruvate dehydrogenase E1 component: KR75_12380.
Step 3: [Dihydrolipoyllysine-residue acetyltransferase] S-acetyldihydrolipoyllysine <=> Acetyl-CoA + Enzyme N6-(dihydrolipoyl)lysine. Acetyl-CoA + Enzyme N6-(dihydrolipoyl)lysine <=> CoA + [Dihydrolipoyllysine-residue acetyltransferase] S-acetyldihydrolipoyllysine (R02569, EC 2.3.1.12). Catalysed by pyruvate dehydrogenase E2 component (dihydrolipoyllysine-residue acetyltransferase): aceF (KR75_12385), KR75_13130.
* Alternative to steps 1-3: Pyruvate => Acetyl-CoA. Pyruvate + CoA + NAD+ <=> Acetyl-CoA + CO2 + NADH + H+ (R00209, EC 1.2.1.104). Catalysed by pyruvate dehydrogenase E1 component: KR75_12380; dihydrolipoyl dehydrogenase: KR75_12390, KR75_13125; pyruvate dehydrogenase E2 component (dihydrolipoyllysine-residue acetyltransferase): aceF, KR75_13130. Alternatively: 2 Reduced ferredoxin + Acetyl-CoA + CO2 + 2 H+ <=> 2 Oxidized ferredoxin + Pyruvate + CoA (R01196, EC 1.2.7.1). Catalysed by pyruvate-ferredoxin/flavodoxin oxidoreductase: KR75_26115, KR75_19550. Alternatively: Pyruvate + CoA + Oxidized flavodoxin <=> Acetyl-CoA + CO2 + Reduced flavodoxin (R10866, EC 1.2.8.1). Catalysed by pyruvate-ferredoxin/flavodoxin oxidoreductase: KR75_26115, KR75_19550.
Step 4: Enzyme N6-(dihydrolipoyl)lysine <=> Enzyme N6-(lipoyl)lysine. Enzyme N6-(dihydrolipoyl)lysine + NAD+ <=> Enzyme N6-(lipoyl)lysine + NADH + H+ (R07618, EC 1.8.1.4). Catalysed by dihydrolipoyl dehydrogenase: KR75_12390, KR75_13125.

Phosphate acetyltransferase-acetate kinase pathway, acetyl-CoA => acetate (module M00579, complete in this genome):
Step 1: Acetyl-CoA <=> Acetyl phosphate. Acetyl-CoA + Orthophosphate <=> CoA + Acetyl phosphate (R00230, EC 2.3.1.8). Catalysed by phosphotransacetylase: KR75_01520; phosphate acetyltransferase: KR75_00960.
Step 2: Acetyl phosphate <=> Acetate. ATP + Acetate <=> ADP + Acetyl phosphate (R00315, EC 2.7.2.1). Catalysed by acetate kinase: KR75_00955.

CAM (Crassulacean acid metabolism), dark (module M00168, complete in this genome):
Step 1: Phosphoenolpyruvate + CO2 => Oxaloacetate. Orthophosphate + Oxaloacetate <=> H2O + Phosphoenolpyruvate + CO2 (R00345, EC 4.1.1.31). Catalysed by phosphoenolpyruvate carboxylase: KR75_08750.
Step 2: Oxaloacetate <=> (S)-Malate. (S)-Malate + NAD+ <=> Oxaloacetate + NADH + H+ (R00342, EC 1.1.1.37). Catalysed by malate dehydrogenase: KR75_05760.

Further reactions:
* (S)-Malate <=> Pyruvate + CO2. (S)-Malate + NADP+ <=> Pyruvate + CO2 + NADPH + H+ (R00216, EC 1.1.1.40). Catalysed by malate dehydrogenase (oxaloacetate-decarboxylating)(NADP+): KR75_01545.
* Pyruvate <=> Phosphoenolpyruvate. ATP + Pyruvate + H2O <=> AMP + Phosphoenolpyruvate + Orthophosphate (R00199, EC 2.7.9.2). Catalysed by pyruvate, water dikinase: KR75_24150.
* Phosphoenolpyruvate => Pyruvate. ATP + Pyruvate <=> ADP + Phosphoenolpyruvate (R00200, EC 2.7.1.40). Catalysed by pyruvate kinase: KR75_23645, KR75_25175.
* Acetyl phosphate => Acetate. Acetyl phosphate + H2O <=> Acetate + Orthophosphate (R00317, EC 3.6.1.7). Catalysed by acylphosphatase: KR75_17125.
* Acetyl-CoA + Formate <=> Pyruvate. Acetyl-CoA + Formate <=> CoA + Pyruvate (R00212, EC 2.3.1.54). Catalysed by formate C-acetyltransferase: KR75_24710, KR75_16810.
* Acetate <=> Acetyl adenylate. ATP + Acetate <=> Diphosphate + Acetyl adenylate (R00316, EC 6.2.1.1). Catalysed by acetyl-CoA synthetase: KR75_09920.
* Acetyl adenylate <=> Acetyl-CoA. Acetyl adenylate + CoA <=> AMP + Acetyl-CoA (R00236, EC 6.2.1.1). Catalysed by acetyl-CoA synthetase: KR75_09920.
* Acetyl-CoA => Acetoacetyl-CoA. 2 Acetyl-CoA <=> CoA + Acetoacetyl-CoA (R00238, EC 2.3.1.9). Catalysed by acetyl-CoA C-acetyltransferase: KR75_23135, KR75_03925, KR75_19815.
* Acetyl-CoA => (R)-2-Hydroxybutane-1,2,4-tricarboxylate. Acetyl-CoA + H2O + 2-Oxoglutarate <=> (R)-2-Hydroxybutane-1,2,4-tricarboxylate + CoA (R00271, EC 2.3.3.14). Catalysed by homocitrate synthase NifV: KR75_26170.
* Acetyl-CoA => (S)-Malate. (S)-Malate + CoA <=> Acetyl-CoA + H2O + Glyoxylate (R00472, EC 2.3.3.9). Catalysed by malate synthase: KR75_09505.
* (S)-Malate <=> Pyruvate. (S)-Malate + NAD+ <=> Pyruvate + CO2 + NADH + H+ (R00214, EC 1.1.1.38). Catalysed by malate dehydrogenase (oxaloacetate-decarboxylating): KR75_25190, KR75_22030.
* Pyruvate => Acetate. Pyruvate + Ubiquinone + H2O <=> Acetate + Ubiquinol + CO2 (R03145, EC 1.2.5.1). Catalysed by pyruvate dehydrogenase (quinone): KR75_16670.
* Acetyl-CoA => Malonyl-CoA. ATP + Acetyl-CoA + HCO3- <=> ADP + Orthophosphate + Malonyl-CoA (R00742, EC 6.4.1.2). Catalysed by acetyl-CoA carboxylase, biotin carboxylase subunit: KR75_05870; acetyl-CoA carboxylase carboxyl transferase subunit alpha: KR75_12785; acetyl-CoA carboxylase carboxyl transferase subunit beta: KR75_01050; acetyl-CoA carboxylase biotin carboxyl carrier protein: KR75_05865.
* Acetyl-CoA => alpha-Isopropylmalate. alpha-Isopropylmalate + CoA <=> Acetyl-CoA + 3-Methyl-2-oxobutanoic acid + H2O (R01213, EC 2.3.3.13). Catalysed by 2-isopropylmalate synthase: KR75_12185, KR75_02675.
* Pyruvate <=> (R)-Lactate. (R)-Lactate + Quinone <=> Pyruvate + Hydroquinone (R11591, EC 1.1.5.12). Catalysed by D-lactate dehydrogenase (quinone): KR75_00295.
* (R)-Lactate <=> Pyruvate. (R)-Lactate + NAD+ <=> Pyruvate + NADH + H+ (R00704, EC 1.1.1.28). Catalysed by D-lactate dehydrogenase (quinone): KR75_00295; D-lactate dehydrogenase: KR75_19565.
* Oxaloacetate <=> Phosphoenolpyruvate. ATP + Oxaloacetate <=> ADP + Phosphoenolpyruvate + CO2 (R00341, EC 4.1.1.49). Catalysed by phosphoenolpyruvate carboxykinase (ATP): KR75_24675, KR75_06415.
* Phosphoenolpyruvate => Pyruvate. Nucleoside triphosphate + Pyruvate <=> NDP + Phosphoenolpyruvate (R02320, EC 2.7.1.40). Catalysed by pyruvate kinase: KR75_23645, KR75_25175.
* Oxaloacetate => Pyruvate. Oxaloacetate + 2 Sodium cation <=> Pyruvate + CO2 + 2 Sodium cation (R12212, EC 7.2.4.2). Catalysed by oxaloacetate decarboxylase (Na+ extruding) subunit alpha: KR75_05725; oxaloacetate decarboxylase (Na+ extruding) subunit gamma: KR75_05730; carboxybiotin decarboxylase: KR75_05720.
* (S)-Malate <=> Fumarate. (S)-Malate <=> Fumarate + H2O (R01082, EC 4.2.1.2). Catalysed by fumarate hydratase D: KR75_23635; fumarate hydratase, class I: KR75_20105, KR75_19950; fumarate hydratase, class II: KR75_19955.
* Fumarate => Succinate. Quinone + Succinate <=> Hydroquinone + Fumarate (R02164, EC 1.3.5.1). Catalysed by succinate dehydrogenase flavoprotein subunit: KR75_10280; succinate dehydrogenase iron-sulfur subunit: KR75_10275; succinate dehydrogenase subunit C: KR75_10270; succinate dehydrogenase subunit D: KR75_10265.
* (S)-Malate <=> Oxaloacetate. (S)-Malate + FAD <=> Oxaloacetate + FADH2 (R01257, EC 1.1.5.4). Catalysed by malate dehydrogenase (quinone): KR75_00665, KR75_20140.
* (S)-Lactate => Pyruvate. (S)-Lactate + 2 Ferricytochrome c <=> Pyruvate + 2 Ferrocytochrome c + 2 H+ (R00196, EC 1.1.2.3). Catalysed by L-lactate dehydrogenase (cytochrome): KR75_24065, lldD (KR75_07355).
* (S)-Lactate <=> Pyruvate. (S)-Lactate + NAD+ <=> Pyruvate + NADH + H+ (R00703, EC 1.1.1.27). Catalysed by L-lactate dehydrogenase: KR75_20665.
* Ethanol <=> Acetaldehyde. Ethanol + NADP+ <=> Acetaldehyde + NADPH + H+ (R00746, EC 1.1.1.2). Catalysed by alcohol/geraniol dehydrogenase (NADP+): KR75_10920; alcohol dehydrogenase (NADP+): KR75_07745, KR75_21165, KR75_21130.
* Acetaldehyde <=> Acetyl-CoA. Acetaldehyde + CoA + NAD+ <=> Acetyl-CoA + NADH + H+ (R00228, EC 1.2.1.10). Catalysed by aldehyde dehydrogenase: KR75_01505; acetaldehyde dehydrogenase / alcohol dehydrogenase: KR75_24355; acetaldehyde dehydrogenase: KR75_23565.
* Acetaldehyde <=> Acetate. Acetaldehyde + NADP+ + H2O <=> Acetate + NADPH + H+ (R00711, EC 1.2.1.-). Catalysed by aldehyde dehydrogenase: KR75_02540.
* Ethanol <=> Acetaldehyde. Ethanol + NAD+ <=> Acetaldehyde + NADH + H+ (R00754, EC 1.1.1.1). Catalysed by alcohol dehydrogenase: KR75_08570; S-(hydroxymethyl)glutathione dehydrogenase / alcohol dehydrogenase: KR75_22575; alcohol dehydrogenase: KR75_01495; acetaldehyde dehydrogenase / alcohol dehydrogenase: KR75_24355; alcohol dehydrogenase, propanol-preferring: KR75_22060.
* (R)-S-Lactoylglutathione => (R)-Lactate. (R)-S-Lactoylglutathione + H2O <=> Glutathione + (R)-Lactate (R01736, EC 3.1.2.6). Catalysed by hydroxyacylglutathione hydrolase: KR75_12935, KR75_16925.
* (R)-Lactaldehyde <=> Methylglyoxal. (R)-Lactaldehyde + NAD+ <=> Methylglyoxal + NADH + H+ (R02527, EC 1.1.1.79). Catalysed by glyoxylate/hydroxypyruvate reductase: KR75_02485, KR75_17455.
* Methylglyoxal => Pyruvate. Methylglyoxal + NAD+ + H2O <=> Pyruvate + NADH + H+ (R00203, EC 1.2.1.22). Catalysed by lactaldehyde dehydrogenase / glycolaldehyde dehydrogenase: KR75_19875.
* (S)-Lactaldehyde => (S)-Lactate. (S)-Lactaldehyde + NAD+ + H2O <=> (S)-Lactate + NADH + H+ (R01446, EC 1.2.1.22). Catalysed by lactaldehyde dehydrogenase / glycolaldehyde dehydrogenase: KR75_19875.
* Methylglyoxal => (R)-Lactate. (R)-Lactate <=> Methylglyoxal + H2O (R09796, EC 4.2.1.130). Catalysed by D-lactate dehydratase / protein deglycase: KR75_23415.
* (R)-S-Lactoylglutathione <=> Methylglyoxal. (R)-S-Lactoylglutathione <=> Glutathione + Methylglyoxal (R02530, EC 4.4.1.5). Catalysed by lactoylglutathione lyase: KR75_22935, KR75_22765.
* Ethanol => Acetaldehyde. Ethanol + Ubiquinone <=> Acetaldehyde + Ubiquinol (R09479, EC 1.1.5.5). Catalysed by alcohol dehydrogenase (quinone), cytochrome c subunit: KR75_23300.

Other genes on the map:
* KR75_07135: bifunctional glyoxylate/hydroxypyruvate reductase B [K00090; EC 1.1.1.79, 1.1.1.81, 1.1.1.215]

Modules complete in this genome:
* Phosphate acetyltransferase-acetate kinase pathway, acetyl-CoA => acetate (M00579)
* CAM (Crassulacean acid metabolism), dark (M00168)
* Pyruvate oxidation, pyruvate => acetyl-CoA (M00307)
